One subsystem of AGORA2 Escherichia coli HS, a genome-scale metabolic model of Escherichia coli HS, version 2.01: 184 reactions and 3 genes.

reaction | equation | compartment | EC | gene rule | PMID
1-hydroxy S-ibuprofen beta-glucuronidase | 1-hydroxy S-ibuprofen-glucuronide + H2O -> 1-hydroxy S-ibuprofen + D-glucuronate + H+ | cytosol | - | 331112.6.1660_56.peg | -
1-OH-midazolam-glucuronide beta-glucuronidase | 1-OH-midazolam-glucuronide + H2O -> 1-OH-midazolam + D-glucuronate | cytosol | - | 331112.6.1660_56.peg | -
2-hydroxy-atorvastatin-acyl-glucuronide beta-glucuronidase | 2-hydroxy-atorvastatin-acyl-glucuronide + H2O -> 2-hydroxy-atorvastatin-acid / ortho-hydroxy-atorvastatin acid + D-glucuronate + H+ | cytosol | - | 331112.6.1660_56.peg | -
2-hydroxy-atorvastatin-lactone-glucuronide beta-glucuronidase | 2-hydroxy-atorvastatin-lactone-glucuronide + H2O -> 2-hydroxy-atorvastatin-lactone / ortho-hydroxy-atorvastatin lactone + D-glucuronate | cytosol | - | 331112.6.1660_56.peg | -
2-hydroxy-S-ibuprofen beta-glucuronidase | 2-hydroxy S-ibuprofen-glucuronide + H2O -> 2-hydroxy-S-ibuprofen + D-glucuronate + H+ | cytosol | - | 331112.6.1660_56.peg | -
2-Hydroxy Carbamazepine Glucuronide beta-glucuronidase | 2-Hydroxy Carbamazepine Glucuronide + H2O -> 2-Hydroxycarbamazepine + D-glucuronate | cytosol | - | 331112.6.1660_56.peg | -
2-Hydroxymetronidazole Glucuronide beta-glucuronidase | 2-Hydroxymetronidazole Glucuronide + H2O -> 2-Hydroxymetronidazole + D-glucuronate | cytosol | - | 331112.6.1660_56.peg | -
3-hydroxy S-ibuprofen beta-glucuronidase | 3-hydroxy S-ibuprofen-glucuronide + H2O -> 3-hydroxy S-ibuprofen + D-glucuronate + H+ | cytosol | - | 331112.6.1660_56.peg | -
3-Hydroxy Carbamazepine Glucuronide beta-glucuronidase | 3-Hydroxy Carbamazepine Glucuronide + H2O -> 3-Hydroxycarbamazepine + D-glucuronate | cytosol | - | 331112.6.1660_56.peg | -
3-Hydroxydesloratadine Glucuronide beta-glucuronidase | 3-Hydroxydesloratadine Glucuronide + H2O -> 3-Hydroxydesloratadine + D-glucuronate | cytosol | - | 331112.6.1660_56.peg | -
3-Hydroxy N-Desethylamiodarone Glucuronide (3-Hydroxy_MDEA_Glc) (M15) beta-glucuronidase | 3-Hydroxy N-Desethylamiodarone Glucuronide (3-Hydroxy_MDEA_Glc) (M15) + H2O -> 3-Hydroxy N-Desethylamiodarone (3-Hydroxy_MDEA) (M8) + D-glucuronate | cytosol | - | 331112.6.1660_56.peg | -
3-Hydroxymorphinan O-Glucuronide beta-glucuronidase | 3-Hydroxymorphinan O-Glucuronide + H2O -> 3-Hydroxymorphinan + D-glucuronate | cytosol | - | 331112.6.1660_56.peg | -
4-Dehydroxytempol 1-O-Glucuronide beta-glucuronidase | 4-Dehydroxytempol 1-O-Glucuronide + H2O -> 4-Dehydroxytempol + D-glucuronate + H+ | cytosol | - | 331112.6.1660_56.peg | -
4-OH-midazolam-glucuronide beta-glucuronidase | 4-OH-midazolam-glucuronide + H2O -> 4-OH-midazolam + D-glucuronate | cytosol | - | 331112.6.1660_56.peg | -
4-Hydroxydiclofenac Glucuronide beta-glucuronidase | 4-Hydroxydiclofenac Glucuronide + H2O -> 4-Hydroxydiclofenac + D-glucuronate + H+ | cytosol | - | 331112.6.1660_56.peg | -
4-Hydroxybenzyl Ketoprofen Glucuronide beta-glucuronidase | 4-Hydroxybenzyl Ketoprofen Glucuronide + H2O -> 4-Hydroxybenzyl Ketoprofen + D-glucuronate + H+ | cytosol | - | 331112.6.1660_56.peg | -
4-Hydroxy Levamisole Glucuronide beta-glucuronidase | 4-Hydroxy Levamisole Glucuronide + H2O -> 4-Hydroxy Levamisole (M1) + D-glucuronate | cytosol | - | 331112.6.1660_56.peg | -
4-Hydroxymethamphetamine Glucuronide beta-glucuronidase | 4-Hydroxymethamphetamine Glucuronide + H2O -> 4-Hydroxymethamphetamine + D-glucuronate + H+ | cytosol | - | 331112.6.1660_56.peg | -
4-Hydroxypropranolol Glucuronide beta-glucuronidase | 4-Hydroxypropranolol Glucuronide + H2O -> 4-Hydroxypropanolol + D-glucuronate | cytosol | - | 331112.6.1660_56.peg | -
4-Hydroxy Triazolam Glucuronide beta-glucuronidase | 4-Hydroxy Triazolam Glucuronide + H2O -> 4-Hydroxytriazolam + D-glucuronate | cytosol | - | 331112.6.1660_56.peg | -
4-Hydroxyvoriconazole Glucuronide beta-glucuronidase | 4-Hydroxyvoriconazole Glucuronide + H2O -> 4-Hydroxyvoriconazole + D-glucuronate + H+ | cytosol | - | 331112.6.1660_56.peg | -
5-hydroxy-fluvastatin-glucuronide beta-glucuronidase | 5-hydroxy-fluvastatin-glucuronide + H2O -> 5-hydroxy-fluvastatin + D-glucuronate | cytosol | - | 331112.6.1660_56.peg | -
5-Hydroxy-Sulfapyridine-O-Glucuronide beta-glucuronidase | 5-Hydroxy-Sulfapyridine-O-Glucuronide + H2O -> 5-Hydroxy-Sulfapyridine + D-glucuronate + H+ | cytosol | - | 331112.6.1660_56.peg | -
6-beta-OH-gliclazide-glucuronide beta-glucuronidase | 6-beta-OH-gliclazide-glucuronide + H2O -> 6-beta-OH-gliclazide + D-glucuronate | cytosol | - | 331112.6.1660_56.peg | -
6-hydroxy-fluvastatin-glucuronide beta-glucuronidase | 6-hydroxy-fluvastatin-glucuronide + H2O -> 6-hydroxy-fluvastatin + D-glucuronate | cytosol | - | 331112.6.1660_56.peg | -
7-beta-OH-gliclazide beta-glucuronidase | 7-beta-OH-gliclazide-glucuronide + H2O -> 7-beta-OH-gliclazide + D-glucuronate | cytosol | - | 331112.6.1660_56.peg | -
7-hydroxy-Efavirenz Glucuronide beta-glucuronidase | 7-hydroxy-Efavirenz Glucuronide + H2O -> 7-hydroxy-Efavirenz + D-glucuronate + H+ | cytosol | - | 331112.6.1660_56.peg | -
8 14-Dihydroxyefavirenz Glucuronide beta-glucuronidase | 8,14-Dihydroxyefavirenz Glucuronide + H2O -> 8,14-Dihydroxyefavirenz + D-glucuronate + H+ | cytosol | - | 331112.6.1660_56.peg | -
8-hydroxy-Efavirenz Glucuronide beta-glucuronidase | 8-hydroxy-Efavirenz Glucuronide + H2O -> 8-hydroxy-Efavirenz + D-glucuronate + H+ | cytosol | - | 331112.6.1660_56.peg | -
5-aminosalicylic acid acetylation | 5-Aminosalicylic Acid (Mesalamine) + Acetyl-CoA -> N-Acetyl-5-Aminosalicylic Acid + CoA | cytosol | - | 331112.6.1510_48.peg | -
Acetaminophen glucuronide beta-glucuronidase | Acetaminophen glucuronide + H2O -> acetaminophen/ paracetamol + D-glucuronate | cytosol | - | 331112.6.1660_56.peg | -
Acetaminophen Glucuronide beta-glucuronidase | Acetaminophen Glucuronide + H2O -> acetaminophen/ paracetamol + D-glucuronate | cytosol | - | 331112.6.1660_56.peg | -
Acetyl 4-Aminobenzoylglycine Glucuronide beta-glucuronidase | Acetyl 4-Aminobenzoylglycine Glucuronide + H2O -> Acetyl 4-Aminobenzoylglycine + D-glucuronate | cytosol | - | 331112.6.1660_56.peg | -
Glycerone Phosphate Phosphohydrolase (Fostamatinib), periplasmatic | O2 [periplasm] + R788 (Fostamatinib) [periplasm] -> CO2 [periplasm] + H+ [cytosol] + phosphate [cytosol] + R406 [periplasm] | several | - | - | -
4-Hydroxyalprazolam Glucuronide beta-glucuronidase | 4-Hydroxyalprazolam Glucuronide + H2O -> 4-Hydroxyalprazolam + D-glucuronate | cytosol | - | 331112.6.1660_56.peg | -
Alpha-Hydroxyalprazolam Glucuronide beta-glucuronidase | Alpha-Hydroxyalprazolam Glucuronide + H2O -> Alpha-Hydroxyalprazolam + D-glucuronate | cytosol | - | 331112.6.1660_56.peg | -
Desmethylalfentanil Glucuronide (AM14 Glucuronide) beta-glucuronidase | Desmethylalfentanil Glucuronide (AM14 Glucuronide) + H2O -> Desmethylalfentanil (AM14) + D-glucuronate + H+ | cytosol | - | 331112.6.1660_56.peg | -
AM1c-glucuronide (cyclosporine) beta-glucuronidase | AM1c-glucuronide (cyclosporine) + H2O -> AM1c (cyclosporine) + D-glucuronate | cytosol | - | 331112.6.1660_56.peg | -
N-(4-Hydroxyphenyl)Propanamide Glucuronide (AM5 Glucuronide) beta-glucuronidase | N-(4-Hydroxyphenyl)Propanamide Glucuronide (AM5 Glucuronide) + H2O -> N-(4-Hydroxyphenyl)Propanamide (AM5) + D-glucuronate + H+ | cytosol | - | 331112.6.1660_56.peg | -
Desmethylnoralfentanil Glucuronide (AM6 Glucuronide) beta-glucuronidase | Desmethylnoralfentanil Glucuronide (AM6 Glucuronide) + H2O -> Desmethylnoralfentanil (AM6) + D-glucuronate + H+ | cytosol | - | 331112.6.1660_56.peg | -
Carboxylamiodarone Glucuronide (M19) beta-glucuronidase | Carboxylamiodarone Glucuronide (M19) + H2O -> Carboxylamiodarone (M12) + D-glucuronate + H+ | cytosol | - | 331112.6.1660_56.peg | -
Amiodarone Glucuronide (M16) beta-glucuronidase | Amiodarone Glucuronide (M16) + H2O -> Amiodarone + D-glucuronate + H+ | cytosol | - | 331112.6.1660_56.peg | -
Amantadine M6 Glucuronide beta-glucuronidase | Amantadine M6 Glucuronide + H2O -> Oxidation Product Of M3 M6 + D-glucuronate | cytosol | - | 331112.6.1660_56.peg | -
4-Aminobenzoylglycine Glucuronide beta-glucuronidase | 4-Aminobenzoylglycine Glucuronide + H2O -> 4-Aminobenzoylglycine + D-glucuronate | cytosol | - | 331112.6.1660_56.peg | -
atorvastatin-acyl-glucuronide / G2 beta-glucuronidase | atorvastatin-acyl-glucuronide / G2 -> atorvastatin-lactone + D-glucuronate | cytosol | - | 331112.6.1660_56.peg | -
atorvastatin-ether-glucuronide -G1 beta-glucuronidase | atorvastatin-ether-glucuronide -G1 + 2 H2O -> atorvastatin-acid + 2 D-glucuronate | cytosol | - | 331112.6.1660_56.peg | -
atorvastatin-lactone-ether-glucuronide / G3 beta-glucuronidase | atorvastatin-lactone-ether-glucuronide / G3 + H2O -> atorvastatin-lactone + D-glucuronate | cytosol | - | 331112.6.1660_56.peg | -
Bis-(P-Hydroxy-Phenyl)-Pyridyl-2-Methane Glucuronide beta-glucuronidase | Bis-(P-Hydroxy-Phenyl)-Pyridyl-2-Methane Glucuronide + H2O -> (Bis-(P-Hydroxyphenyl)-Pyridyl-2-Methane + D-glucuronate + H+ | cytosol | - | 331112.6.1660_56.peg | -
BILR M10 beta-glucuronidase | BILR M10 + H2O -> BILR 355 + D-glucuronate + H+ | cytosol | - | 331112.6.1660_56.peg | -
BILR M12 beta-glucuronidase | BILR M12 + H2O -> BILR M7 + D-glucuronate + H+ | cytosol | - | 331112.6.1660_56.peg | -
BILR M15 beta-glucuronidase | BILR M15 + H2O -> BILR M14 + D-glucuronate + H+ | cytosol | - | 331112.6.1660_56.peg | -
BILR M16 beta-glucuronidase | BILR M16 + H2O -> BILR 355 + D-glucuronate + H+ | cytosol | - | 331112.6.1660_56.peg | -
Bosentan Glucuronide beta-glucuronidase | Bosentan Glucuronide + H2O -> Bosentan + D-glucuronate + H+ | cytosol | - | 331112.6.1660_56.peg | -
Benzoic Acid Glucuronide beta-glucuronidase | Benzoic Acid Glucuronide + H2O -> benzoate + D-glucuronate + H+ | cytosol | - | 331112.6.1660_56.peg | -
Chloramphenicol Microbiota nitroreduction, periplasmatic | Chloramphenicol [periplasm] + H+ [cytosol] + NADPH [cytosol] <-> H2O [cytosol] + NADP+ [cytosol] + Nitrosochloramphenicol [periplasm] | several | - | - | -
S-carboxy ibuprofen beta-glucuronidase | S-carboxy ibuprofen glucuronide + H2O -> S-carboxy ibuprofen + D-glucuronate + H+ | cytosol | - | 331112.6.1660_56.peg | -
Carbamazepine Glucuronide beta-glucuronidase | Carbamazepine Glucuronide + H2O -> Carbamazepine + D-glucuronate | cytosol | - | 331112.6.1660_56.peg | -
Cytochrome Cbb3 oxidase (Ubiquinol), periplasmatic | 4 H+ [cytosol] + 0.5 O2 [cytosol] + Ubiquinol-8 [cytosol] -> H2O [cytosol] + 4 H+ [periplasm] + Ubiquinone-8 [cytosol] | several | - | - | -
CD6168 Glucuronide beta-glucuronidase | CD6168 Glucuronide + H2O -> CD6168 + D-glucuronate + 2 H+ | cytosol | - | 331112.6.1660_56.peg | -
Chloramphenicol 3-Glucuronide beta-glucuronidase | Chloramphenicol 3-Glucuronide + H2O -> Chloramphenicol + D-glucuronate | cytosol | - | 331112.6.1660_56.peg | -
Carboxycelecoxib Glucuronide beta-glucuronidase | Carboxycelecoxib Glucuronide + H2O -> Carboxycelecoxib + D-glucuronate + H+ | cytosol | - | 331112.6.1660_56.peg | -
Celecoxib Glucuronide beta-glucuronidase | Celecoxib Glucuronide + H2O -> Celecoxib + D-glucuronate | cytosol | - | 331112.6.1660_56.peg | -
Clopidogrel Acyl-Beta-D-Glucuronide beta-glucuronidase | Clopidogrel Acyl-Beta-D-Glucuronide + H2O -> Clopidogrel Carboxylic Acid + D-glucuronate | cytosol | - | 331112.6.1660_56.peg | -
cerivastatin-M1-glucuronide beta-glucuronidase | cerivastatin-M1-glucuronide + H2O -> cerivastatin-M1 + D-glucuronate | cytosol | - | 331112.6.1660_56.peg | -
cerivastatin-M23-glucuronide beta-glucuronidase | cerivastatin-M23-glucuronide + H2O -> cerivastatin-M23 + D-glucuronate | cytosol | - | 331112.6.1660_56.peg | -
Clonazepam Microbiota nitroreduction, periplasmatic | Clonazepam [periplasm] + 3 H+ [cytosol] + 3 NADPH [cytosol] <-> 7-Aminoclonazepam [periplasm] + 2 H2O [cytosol] + 3 NADP+ [cytosol] | several | - | - | -
Deaminated Amiodarone Glucuronide (M14) beta-glucuronidase | Deaminated Amiodarone Glucuronide (M14) + H2O -> Deaminated Amiodarone (M5) + D-glucuronate | cytosol | - | 331112.6.1660_56.peg | -
Diclofenac Acyl Glucuronide beta-glucuronidase | Diclofenac Acyl Glucuronide + H2O -> Diclofenac + D-glucuronate + H+ | cytosol | - | 331112.6.1660_56.peg | -
Di-N-Desethylamiodarone Glucuronide Conjugate (DDEA_Glc) beta-glucuronidase | Di-N-Desethylamiodarone Glucuronide Conjugate (DDEA_Glc) + H2O -> Di-N-Desethylamiodarone (DDEA) + D-glucuronate | cytosol | - | 331112.6.1660_56.peg | -
Desmethylastemozole Glucuronide beta-glucuronidase | Desmethylastemozole Glucuronide + H2O -> Desmethylastemizole + D-glucuronate | cytosol | - | 331112.6.1660_56.peg | -
Digoxin 16-Glucuronide beta-glucuronidase | Digoxin 16-Glucuronide + H2O -> Digoxin + D-glucuronate + H+ | cytosol | - | 331112.6.1660_56.peg | -
Deleobuvir Glucuronide beta-glucuronidase | Deleobuvir Glucuronide + H2O -> Deleobuvir + D-glucuronate + 2 H+ | cytosol | - | 331112.6.1660_56.peg | -
Donepezil Metabolite M11 beta-glucuronidase | Donepezil Metabolite M11 + H2O -> 6-O-Desmethyldonepezil + D-glucuronate | cytosol | - | 331112.6.1660_56.peg | -
Donepezil Metabolite M12 beta-glucuronidase | Donepezil Metabolite M12 + H2O -> 5-O-Desmethyl Donepezil + D-glucuronate | cytosol | - | 331112.6.1660_56.peg | -
Donepezil Metabolite M13 beta-glucuronidase | Donepezil Metabolite M13 + H2O -> Donepezil Metabolite M9 + D-glucuronate | cytosol | - | 331112.6.1660_56.peg | -
Donepezil Metabolite M14 beta-glucuronidase | Donepezil Metabolite M14 + H2O -> Donepezil Metabolite M9 + D-glucuronate | cytosol | - | 331112.6.1660_56.peg | -
Etravarine Dihydroxylated Glucuronide beta-glucuronidase | Etravarine Dihydroxylated Glucuronide + H2O -> Etravarine Dihydroxylated (M4, M5, M6) + D-glucuronate + H+ | cytosol | - | 331112.6.1660_56.peg | -
Dihydroxyvoriconazole Glucuronide beta-glucuronidase | Dihydroxyvoriconazole Glucuronide + H2O -> Dihydroxyvoriconazole + D-glucuronate + H+ | cytosol | - | 331112.6.1660_56.peg | -
Dextrorphan O-Glucuronide beta-glucuronidase | Dextrorphan O-Glucuronide + H2O -> Dextrorphan + D-glucuronate + H+ | cytosol | - | 331112.6.1660_56.peg | -
Efavirenz Glucuronide beta-glucuronidase | Efavirenz Glucuronide + H2O -> Efavirenz + D-glucuronate + H+ | cytosol | - | 331112.6.1660_56.peg | -
Eltrombopag Glucuronide (M2) beta-glucuronidase | Eltrombopag Glucuronide (M2) + H2O -> Eltrombopag + D-glucuronate + H+ | cytosol | - | 331112.6.1660_56.peg | -
Eltrombopag M4 (Glucuronide Conjugate) beta-glucuronidase | Eltrombopag M4 (Glucuronide Conjugate) + H2O -> D-glucuronate + H+ + Sb_Y (Intermediate Of M4) | cytosol | - | 331112.6.1660_56.peg | -
Estradiol-17-glucuronide beta-glucuronidase | 17beta-estradiol 3-glucosiduronic acid + H2O -> Estradiol c + D-glucuronate + H+ | cytosol | - | 331112.6.1660_56.peg | -
Estriol-16-glucuronide beta-glucuronidase | 16-Glucuronide-estriol + H2O -> Estriol c + D-glucuronate + H+ | cytosol | - | 331112.6.1660_56.peg | -
Estrone-3-glucuronide beta-glucuronidase | estrone 3-glucosiduronic acid + H2O -> Estrone cytosol + D-glucuronate + H+ | cytosol | - | 331112.6.1660_56.peg | -
Ezetimibe Glucuronide beta-glucuronidase | Ezetimibe Glucuronide + H2O -> Ezetimibe + D-glucuronate | cytosol | - | 331112.6.1660_56.peg | -
Cytosine Deaminase (5-Fluorocytosine) | 5-Fluorocytosine + H2O + H+ -> 5-Fluorouracil + Ammonium | cytosol | - | 331112.6.395.peg | -
Cytosine Deaminase (5-Fluorocytosine), periplasmatic | 5-Fluorocytosine + H2O + H+ -> 5-Fluorouracil + Ammonium | periplasm | - | - | -
fluvstatin-glucuronide beta-glucuronidase | fluvstatin-glucuronide + H2O -> fluvastatin + D-glucuronate | cytosol | - | 331112.6.1660_56.peg | -
des-isopropyl-dihydro-fluvastatin-tetranor-glucuronide beta-glucuronidase | des-isopropyl-dihydro-fluvastatin-tetranor-glucuronide + H2O -> des-isopropyl-dihydro-fluvastatin-tetranor + D-glucuronate | cytosol | - | 331112.6.1660_56.peg | -
Galantamine Glucuronide beta-glucuronidase | Galantamine Glucuronide + H2O -> D-glucuronate + Galantamine | cytosol | - | 331112.6.1660_56.peg | -
Gemfibrozil 1-O-Beta-Glucuronide beta-glucuronidase | Gemfibrozil 1-O-Beta-Glucuronide + H2O -> D-glucuronate + Gemfibrozil + H+ | cytosol | - | 331112.6.1660_56.peg | -
M3 Glucuronide beta-glucuronidase | M3 Glucuronide + H2O -> D-glucuronate + Gemfibrozil M3 (Benzoic Acid Metabolite) + H+ | cytosol | - | 331112.6.1660_56.peg | -
M2 Glucuronide beta-glucuronidase | M2 Glucuronide + H2O -> D-glucuronate + Gemfibrozil M2 (Benzyl Alcohol Metabolite) + H+ | cytosol | - | 331112.6.1660_56.peg | -
M1 Glucuronide beta-glucuronidase | M1 Glucuronide + H2O -> D-glucuronate + Gemfibrozil M1 (4-Ring Hydroxylated Metabolite) + H+ | cytosol | - | 331112.6.1660_56.peg | -
glucuronide-thiomethyl-acetaminophen conjugate beta-glucuronidase | glucuronide-thiomethyl-acetaminophen conjugate + H2O -> D-glucuronate + thiomethyl-conjugate-acetaminophen | cytosol | - | 331112.6.1660_56.peg | -
H+/K+ Gastric/Non-Gastric P-ATPase And ABC ATPase, periplasmatic | ATP [cytosol] + H2O [cytosol] + potassium [periplasm] -> ADP [cytosol] + H+ [periplasm] + potassium [cytosol] + phosphate [cytosol] | several | 3.6.3.10, 3.6.3.12 | - | -
Hesperetin 3 7-Diglucuronide beta-glucuronidase | H2O + Hesperetin 3,7-Diglucuronide -> D-glucuronate + Hesperetin 7-O-Glucuronide (Aglycone Of Hesperidin) | cytosol | - | 331112.6.1660_56.peg | -
Hesperetin 7-O-Glucuronide (Aglycone Of Hesperidin) beta-glucuronidase | H2O + Hesperetin 7-O-Glucuronide (Aglycone Of Hesperidin) -> D-glucuronate + Hesperetin | cytosol | - | 331112.6.1660_56.peg | -
Hesperetin 3 7-Diglucuronide beta-glucuronidase | H2O + Hesperetin 3,7-Diglucuronide -> D-glucuronate + Hesperetin 3-O-Glucuronide (Aglycone Of Hesperidin) | cytosol | - | 331112.6.1660_56.peg | -
Hesperetin 3-O-Glucuronide (Aglycone Of Hesperidin) beta-glucuronidase | H2O + Hesperetin 3-O-Glucuronide (Aglycone Of Hesperidin) -> D-glucuronate + Hesperetin | cytosol | - | 331112.6.1660_56.peg | -
Hesperetin 3-O-Glucuronide 7-Sulfate beta-glucuronidase | H2O + Hesperetin 3-O-Glucuronide 7-Sulfate -> D-glucuronate + H+ + Hesperetin 7-O-Sulfate | cytosol | - | 331112.6.1660_56.peg | -
Hesperetin 7-O-Glucuronide 3-Sulfate beta-glucuronidase | H2O + Hesperetin 7-O-Glucuronide 3-Sulfate -> D-glucuronate + H+ + Hesperetin 3-O-Sulfate | cytosol | - | 331112.6.1660_56.peg | -
ibuprofen acyl glucuronide beta-glucuronidase | H2O + ibuprofen acyl glucuronide -> D-glucuronate + H+ + ibuprofen-S | cytosol | - | 331112.6.1660_56.peg | -
Indomethacin Glucuronide beta-glucuronidase | H2O + Indomethacin Glucuronide -> D-glucuronate + H+ + Indomethacin | cytosol | - | 331112.6.1660_56.peg | -
Indanyl Glucuronide M1 beta-glucuronidase | H2O + Indanyl Glucuronide M1 -> D-glucuronate + H+ + Indinavir | cytosol | - | 331112.6.1660_56.peg | -
5-aminosalicylic acid acetylation | Acetyl-CoA + Isoniazid <-> N-Acetylisoniazid + CoA | cytosol | - | 331112.6.1510_48.peg | -
Isosorbide 5-Mononitrate 2-Beta-D-Glucuronide beta-glucuronidase | H2O + Isosorbide 5-Mononitrate 2-Beta-D-Glucuronide -> D-glucuronate + Isosorbide 5-Mononitrate | cytosol | - | 331112.6.1660_56.peg | -
Ketoprofen Glucuronide beta-glucuronidase | H2O + Ketoprofen Glucuronide -> D-glucuronate + H+ + Ketoprofen (2-(3-Benzoylphenyl)Propionic Acid) | cytosol | - | 331112.6.1660_56.peg | -
Losartan-N1-glucuronide beta-glucuronidase | H2O + Losartan-N1-glucuronide -> D-glucuronate + H+ + Losartan | cytosol | - | 331112.6.1660_56.peg | -
Losartan-M4 (glucuronide derivative) beta-glucuronidase | H2O + Losartan-M4 (glucuronide derivative) -> D-glucuronate + H+ + Losartan-E3174/ losartan-M6 | cytosol | - | 331112.6.1660_56.peg | -
Losartan-N2-glucuronide / Losartan-M7 beta-glucuronidase | H2O + Losartan-N2-glucuronide / Losartan-M7 -> D-glucuronate + H+ + Losartan | cytosol | - | 331112.6.1660_56.peg | -
Midazolam-glucuronide beta-glucuronidase | H2O + Midazolam-Glucuronide -> D-glucuronate + H+ + Midazolam | cytosol | - | 331112.6.1660_56.peg | -
Midazolam Glucuronide beta-glucuronidase | H2O + Midazolam Glucuronide -> D-glucuronate + Midazolam | cytosol | - | 331112.6.1660_56.peg | -
Misonidazole Glucuronide beta-glucuronidase | H2O + Misonidazole Glucuronide -> D-glucuronate + Misonidazole | cytosol | - | 331112.6.1660_56.peg | -
Morphine 3-Glucuronide beta-glucuronidase | H2O + Morphine 3-Glucuronide -> D-glucuronate + H+ + Morphine | cytosol | - | 331112.6.1660_56.peg | -
Morphine 6-Glucuronide beta-glucuronidase | H2O + Morphine 6-Glucuronide -> D-glucuronate + H+ + Morphine | cytosol | - | 331112.6.1660_56.peg | -
Metronidazole Beta-D-Glucuronide beta-glucuronidase | H2O + Metronidazole Beta-D-Glucuronide -> D-glucuronate + Metronidazole | cytosol | - | 331112.6.1660_56.peg | -
Nisoldipine (M5) Glucuronide beta-glucuronidase | H2O + Nisoldipine (M5) Glucuronide -> D-glucuronate + H+ + Nisoldipine (M5) | cytosol | - | 331112.6.1660_56.peg | -
Norverapamil Glucuronide beta-glucuronidase | H2O + H+ + Norverapamil Glucuronide -> D-glucuronate + Norverapamil | cytosol | - | 331112.6.1660_56.peg | -
beta-glucuronidase reaction product export Norverapamil, periplasmatic | Norverapamil [cytosol] -> Norverapamil [periplasm] | several | - | - | -
Nitrazepam Microbiota nitroreduction, periplasmatic | 3 H+ [periplasm] + 3 NADPH [cytosol] + Nitrazepam, Benzalin, Neozepam [periplasm] <-> 7-Amino Nitrozepam [periplasm] + 2 H2O [periplasm] + 3 NADP+ [cytosol] | several | - | - | -
N-Hydroxylated Phenacetin Glucuronide beta-glucuronidase | N-Hydroxylated Phenacetin Glucuronide + H2O -> N-Hydroxylated Phenacetin + D-glucuronate | cytosol | - | 331112.6.1660_56.peg | -
O-Desmethylepigalantamine Glucuronide beta-glucuronidase | H2O + O-Desmethylepigalantamine Glucuronide -> D-glucuronate + O-Desmethylepigalantamine | cytosol | - | 331112.6.1660_56.peg | -
O-Desmethylgalantamine Glucuronide beta-glucuronidase | H2O + O-Desmethylgalantamine Glucuronide -> D-glucuronate + O-Desmethylgalantamine | cytosol | - | 331112.6.1660_56.peg | -
Etravarine Monohydroxylated Glucuronide (M7) beta-glucuronidase | H2O + Etravarine Monohydroxylated Glucuronide (M7) -> D-glucuronate + H+ + Etravarine Monohydroxylated (M1, M2, M3) | cytosol | - | 331112.6.1660_56.peg | -
Phenobarbital O-Glucuronide beta-glucuronidase | H2O + Phenobarbital O-Glucuronide -> D-glucuronate + P-Hydroxyphenobarbital | cytosol | - | 331112.6.1660_56.peg | -
3-(3-Hydroxyphenyl)Propionate Glucuronide beta-glucuronidase | H2O + 3-(3-Hydroxyphenyl)Propionate Glucuronide -> D-glucuronate + p-hydroxyphenylpropionic acid | cytosol | - | 331112.6.1660_56.peg | -
Phenacetin Glucuronide beta-glucuronidase | H2O + Phenacetin Glucuronide -> N-Hydroxylated Phenacetin + D-glucuronate | cytosol | - | 331112.6.1660_56.peg | -
Probenecid Acyl Beta-D-Glucuronide beta-glucuronidase | H2O + Probenecid Acyl Beta-D-Glucuronide -> D-glucuronate + H+ + Probenecid | cytosol | - | 331112.6.1660_56.peg | -
Prontosil Glucuronide beta-glucuronidase | H2O + Prontosil Glucuronide -> D-glucuronate + Prontosil | cytosol | - | 331112.6.1660_56.peg | -
Propranolol Glucuronide beta-glucuronidase | H2O + Propranolol Glucuronide -> D-glucuronate + Propranolol | cytosol | - | 331112.6.1660_56.peg | -
Paroxetine Mii Glucuronide beta-glucuronidase | H2O + Paroxetine Mii Glucuronide -> D-glucuronate + H+ + Paroxetine Mii | cytosol | - | 331112.6.1660_56.peg | -
Paroxetine Mi Glucuronide beta-glucuronidase | H2O + Paroxetine Mi Glucuronide -> D-glucuronate + H+ + Paroxetine Mi | cytosol | - | 331112.6.1660_56.peg | -
pitavastatin-glucuronide beta-glucuronidase | 2 H2O + pitavastatin-glucuronide -> 2 D-glucuronate + 2 H+ + pitavastatin | cytosol | - | 331112.6.1660_56.peg | -
pravastatin glucuronide beta-glucuronidase | H2O + pravastatin glucuronide -> D-glucuronate + pravastatin | cytosol | - | 331112.6.1660_56.peg | -
Lactam N-Glucuronide Of R406 beta-glucuronidase | H2O + Lactam N-Glucuronide Of R406 -> D-glucuronate + H+ + R406 | cytosol | - | 331112.6.1660_56.peg | -
Glucuronide R529 beta-glucuronidase | H2O + Glucuronide R529 -> D-glucuronate + H+ + R529 | cytosol | - | 331112.6.1660_56.peg | -
Regorafenib-glucuronide beta-glucuronidase | H2O + regorafenib-N-ß-glucuronide -> D-glucuronate + H+ + Regorafenib | cytosol | - | 331112.6.1660_56.peg | -
Repaglinide Acyl-Beta-D-Glucuronide beta-glucuronidase | H2O + Repaglinide Acyl-Beta-D-Glucuronide -> D-glucuronate + H+ + Repaglinide | cytosol | - | 331112.6.1660_56.peg | -
SKF 104557 Carbamyl Glucuronide beta-glucuronidase | H2O + SKF 104557 Carbamyl Glucuronide -> CO2 + D-glucuronate + H+ + SKF 104557 (N-Despropyl Ropinirole) | cytosol | - | 331112.6.1660_56.peg | -
SKF 96990 Glucuronide beta-glucuronidase | H2O + SKF 96990 Glucuronide -> D-glucuronate + SKF 96990 | cytosol | - | 331112.6.1660_56.peg | -
SKF 89124 Glucuronide beta-glucuronidase | H2O + SKF 89124 Glucuronide -> D-glucuronate + Hydroxy Ropinirole | cytosol | - | 331112.6.1660_56.peg | -
rosuvastatin-glucuronide beta-glucuronidase | 2 H2O + rosuvastatin-glucuronide -> 2 D-glucuronate + 2 H+ + rosuvastatin | cytosol | - | 331112.6.1660_56.peg | -
R-6-Hydroxywarfarin Glucuronate beta-glucuronidase | R-6-Hydroxywarfarin Glucuronate + H2O -> R-6-Hydroxywarfarin + D-glucuronate + 2 H+ | cytosol | - | 331112.6.1660_56.peg | -
R-7-Hydroxy Warfarin Glucuronate beta-glucuronidase | R-7-Hydroxy Warfarin Glucuronate + H2O -> R-7-Hydroxywarfarin + D-glucuronate + 2 H+ | cytosol | - | 331112.6.1660_56.peg | -
R-8-Hydroxywarfarin Glucuronate beta-glucuronidase | R-8-Hydroxywarfarin Glucuronate + H2O -> R-8-Hydroxywarfarin + D-glucuronate + 2 H+ | cytosol | - | 331112.6.1660_56.peg | -
SCH 488128 beta-glucuronidase | H2O + SCH 488128 -> Ezetimibe + D-glucuronate | cytosol | - | 331112.6.1660_56.peg | -
SCH 57871 Glucuronide beta-glucuronidase | H2O + SCH 57871 Glucuronide -> D-glucuronate + SCH 57871 | cytosol | - | 331112.6.1660_56.peg | -
Selenate reductase (2-demethylmenaquinone), periplasmatic | 2-Demethylmenaquinol 8 [cytosol] + selenate [periplasm] -> 2-Demethylmenaquinone 8 [cytosol] + H2O [periplasm] + selenite [periplasm] | several | - | - | -
Selenate reductase (Menaquinol), periplasmatic | Menaquinol 8 [cytosol] + selenate [periplasm] -> H2O [periplasm] + Menaquinone 8 [cytosol] + selenite [periplasm] | several | - | - | -
Nw 1689 Acyl Glucuronide beta-glucuronidase | H2O + Nw 1689 Acyl Glucuronide -> D-glucuronate + H+ + Nw 1689 (N-Dealkylated Safinamide) | cytosol | - | 331112.6.1660_56.peg | -
Sulfathiazole Glucuronide beta-glucuronidase | H2O + Sulfathiazole Glucuronide -> D-glucuronate + Sulfathiazole | cytosol | - | 331112.6.1660_56.peg | -
simvastatin-acyl-glucuronide beta-glucuronidase | H2O + simvastatin-acyl-glucuronide -> D-glucuronate + H+ + simvastatin dihydroxy acid form | cytosol | - | 331112.6.1660_56.peg | -
2-Sulfamoylacetylphenol Glucuronide beta-glucuronidase | H2O + 2-Sulfamoylacetylphenol Glucuronide -> D-glucuronate + H+ + 2-Sulfamoylacetylphenol | cytosol | - | 331112.6.1660_56.peg | -
SN38 glucuronide beta-glucuronidase | H2O + SN38 glucuronide -> D-glucuronate + H+ + SN-38 | cytosol | - | 331112.6.1660_56.peg | -
Sulfinpyrazone Glucuronide beta-glucuronidase | H2O + Sulfinpyrazone Glucuronide -> D-glucuronate + Sulfinpyrazone | cytosol | - | 331112.6.1660_56.peg | -
Sulfinpyrazone Sulfone Glucuronide beta-glucuronidase | H2O + Sulfinpyrazone Sulfone Glucuronide -> D-glucuronate + Sulfinpyrazone Sulfone | cytosol | - | 331112.6.1660_56.peg | -
Sitagliptin M3 (Ether Glucuronide Conjugate Of A Hydroxylated Derivative) beta-glucuronidase | H2O + Sitagliptin M3 (Ether Glucuronide Conjugate Of A Hydroxylated Derivative) -> D-glucuronate + Sitagliptin | cytosol | - | 331112.6.1660_56.peg | -
Sitagliptin M4 (N-Carbomyl Glucuronide Conjugate) beta-glucuronidase | H2O + H+ + Sitagliptin M4 (N-Carbomyl Glucuronide Conjugate) -> CO2 + D-glucuronate + Sitagliptin | cytosol | - | 331112.6.1660_56.peg | -
S-4-Hydroxywarfarin Glucuronate beta-glucuronidase | S-4-Hydroxywarfarin Glucuronate + H2O -> S-4-Hydroxywarfarin + D-glucuronate + 2 H+ | cytosol | - | 331112.6.1660_56.peg | -
S-6-Hydroxywarfarin Glucuronate beta-glucuronidase | S-6-Hydroxywarfarin Glucuronate + H2O -> S-6-Hydroxywarfarin + D-glucuronate + 2 H+ | cytosol | - | 331112.6.1660_56.peg | -
N-(2-Methyl-3-Chlorophenyl)-Anthranilic Acid beta-glucuronidase | H2O + N-(2-Methyl-3-Chlorophenyl)-Anthranilic Acid -> D-glucuronate + H+ + Tolfenamic Acid | cytosol | - | 331112.6.1660_56.peg | -
Troglitazone Glucuronide beta-glucuronidase | H2O + Troglitazone Glucuronide -> D-glucuronate + Troglitazone | cytosol | - | 331112.6.1660_56.peg | -
NAD(P) transhydrogenase, periplasmatic | 2 H+ [periplasm] + NADH [cytosol] + NADP+ [cytosol] -> 2 H+ [cytosol] + NAD+ [cytosol] + NADPH [cytosol] | several | 1.6.1.1 | - | -
N-(2-Hydroxymethyl-3-Chlorophenyl)-Anthranilic Acid beta-glucuronidase | H2O + N-(2-Hydroxymethyl-3-Chlorophenyl)-Anthranilic Acid -> D-glucuronate + H+ + Tolfenamic Acid 2 | cytosol | - | 331112.6.1660_56.peg | -
N-(2-Hydroxymethyl-3-Chloro-4-Hydroxyphenyl)-Anthranilic Acid beta-glucuronidase | H2O + N-(2-Hydroxymethyl-3-Chloro-4-Hydroxyphenyl)-Anthranilic Acid -> D-glucuronate + H+ + Tolfenamic Acid 2A | cytosol | - | 331112.6.1660_56.peg | -
N-(2-Formyl-3-Chlorophenyl) Anthranilic Acid beta-glucuronidase | H2O + N-(2-Formyl-3-Chlorophenyl) Anthranilic Acid -> D-glucuronate + H+ + Tolfenamic Acid 3 | cytosol | - | 331112.6.1660_56.peg | -
Tolfenamic Acid M4A beta-glucuronidase | H2O + Tolfenamic Acid M4A -> D-glucuronate + H+ + Tolfenamic Acid 1A | cytosol | - | 331112.6.1660_56.peg | -
N-(2-Methyl-3- Chloro-4-Hydroxyphenyl)-Anthranilic Acid beta-glucuronidase | H2O + N-(2-Methyl-3- Chloro-4-Hydroxyphenyl)-Anthranilic Acid -> D-glucuronate + H+ + Tolfenamic Acid 1A | cytosol | - | 331112.6.1660_56.peg | -
Tolfenamic Acid M5A beta-glucuronidase | H2O + Tolfenamic Acid M5A -> D-glucuronate + Tolfenamic Acid 1B | cytosol | - | 331112.6.1660_56.peg | -
Tolfenamic Acid M5B beta-glucuronidase | H2O + Tolfenamic Acid M5B -> D-glucuronate + N-(2-Methyl-3-Chloro-5-Hydroxyphenyl)-Anthranilic Acid | cytosol | - | 331112.6.1660_56.peg | -
N-(2-Methyl-3-Chloro-5-Hydroxyphenyl)-Anthranilic Acid beta-glucuronidase | H2O + N-(2-Methyl-3-Chloro-5-Hydroxyphenyl)-Anthranilic Acid -> D-glucuronate + H+ + Tolfenamic Acid 1B | cytosol | - | 331112.6.1660_56.peg | -
N-(2-Carboxy-3-Chlorophenyl)-Anthranilic Acid beta-glucuronidase | H2O + N-(2-Carboxy-3-Chlorophenyl)-Anthranilic Acid -> D-glucuronate + H+ + Tolfenamic Acid 4 | cytosol | - | 331112.6.1660_56.peg | -
N-(2-Methyl-3-Chloro-4-Metoxyphenyl)-Anthranilic Acid beta-glucuronidase | H2O + N-(2-Methyl-3-Chloro-4-Metoxyphenyl)-Anthranilic Acid -> D-glucuronate + H+ + Tolfenamic Acid 1X | cytosol | - | 331112.6.1660_56.peg | -
Telmisartan Glucuronide beta-glucuronidase | H2O + Telmisartan Glucuronide -> D-glucuronate + H+ + Telmisartan | cytosol | - | 331112.6.1660_56.peg | -
Tolcapone N-Acetyl Amino Glucuronide beta-glucuronidase | H2O + Tolcapone N-Acetyl Amino Glucuronide -> D-glucuronate + Tolcapone N-Acetyl Amino Metabolite | cytosol | - | 331112.6.1660_56.peg | -
Tolcapone Amine Glucuronide beta-glucuronidase | H2O + Tolcapone Amine Glucuronide -> D-glucuronate + Tolcapone Amine Derivative | cytosol | - | 331112.6.1660_56.peg | -
Tolcapone 3-Beta-D-Glucuronide beta-glucuronidase | H2O + Tolcapone 3-Beta-D-Glucuronide -> D-glucuronate + Tolcapone | cytosol | - | 331112.6.1660_56.peg | -
Tempol 1-O-Glucuronide And 4-O-Glucoside beta-glucuronidase | H2O + Tempol 1-O-Glucuronide And 4-O-Glucoside -> D-glucuronate + H+ + Tempol 4-O-Glucoside | cytosol | - | 331112.6.1660_56.peg | -
Tempol 4-O-Glucuronide beta-glucuronidase | H2O + Tempol 4-O-Glucuronide -> D-glucuronate + H+ + Tempol Hydroxylamine | cytosol | - | 331112.6.1660_56.peg | -
thiomethyl-sulphoxide-acetaminophen-glucuronide beta-glucuronidase | H2O + thiomethyl-sulphoxide-acetaminophen-glucuronide -> D-glucuronate + thiomethyl-sulphoxide-conjugate-acetaminophen | cytosol | - | 331112.6.1660_56.peg | -
Eltrombopag M3 (Glucuronide Conjugate) beta-glucuronidase | 2 S-Adenosyl-L-homocysteine + Eltrombopag M3 (Glucuronide Conjugate) + 4 H+ + 2 NADH -> 2 S-Adenosyl-L-methionine + D-glucuronate + 2 NAD+ + Sb-611855 (Intermediate Of M3) | cytosol | - | 331112.6.1660_56.peg | -
glucuronide-conjugate of 3-methoxy-acetaminophen beta-glucuronidase | S-Adenosyl-L-methionine + glucuronide-conjugate of 3-methoxy-acetaminophen + H2O -> 3-methoxy-acetaminophen + S-Adenosyl-L-homocysteine + D-glucuronate + H+ | cytosol | - | 331112.6.1660_56.peg | -

Genes: 331112.6.1660_56.peg, 331112.6.1510_48.peg, 331112.6.395.peg

Subsystem: Drug metabolism